One subsystem of 1316410.3 (emmamglass/PATHGENN), a genome-scale metabolic model of Streptococcus sp. HSISS1: 13 reactions and 12 genes.
The model file names no subsystems; reactions are grouped by the subsystem or pathway that their identifiers have in BiGG, VMH, KEGG or MetaCyc, so a group may be only a fragment of its pathway.
The model names genes by KEGG entries, such as ssah:HSISS4_01642. These are probably homologs, not this organism's own genes.

- Stachyose + H2O <=> Manninotriose + D-Fructose in the cytosol. Stachyose Fructohydrolase (EC 3.2.1.26), encoded by ssah:HSISS4_01642.
- H2O + Sucrose <=> D-Fructose + ALPHA-D-GLUCOSE in the cytosol. Sucrose Alpha-Glucohydrolase (EC 3.2.1.10, 3.2.1.20, 3.2.1.26), encoded by ssah:HSISS4_01642 or cbe:Cbei_0735.
- Melitose + H2O <=> Melibiose + D-Fructose in the cytosol. Raffinose Fructohydrolase (EC 3.2.1.26), encoded by ssah:HSISS4_01642.
- beta-Lactose + H2O <=> beta D-Galactose + ALPHA-D-GLUCOSE in the cytosol. Lactose galactohydrolase (EC 3.2.1.108), encoded by ssah:HSISS4_01237.
- D-Tagatose 6-phosphate + CTP <=> D-Tagatose 1,6-biphosphate + H+ + CDP in the cytosol. CTP:D-Tagatose 6-phosphate 1-phosphotransferase (EC 2.7.1.11), encoded by stj:SALIVA_0891.
- ITP + D-Tagatose 6-phosphate <=> H+ + IDP + D-Tagatose 1,6-biphosphate in the cytosol. ITP:D-Tagatose 6-phosphate 1-phosphotransferase (EC 2.7.1.11), encoded by stj:SALIVA_0891.
- UTP + D-Tagatose 6-phosphate <=> UDP + H+ + D-Tagatose 1,6-biphosphate in the cytosol. UTP:D-Tagatose 6-phosphate 1-phosphotransferase (EC 2.7.1.11), encoded by stj:SALIVA_0891.
- ATP + D-Tagatose 6-phosphate <=> ADP + H+ + D-Tagatose 1,6-biphosphate in the cytosol. ATP:D-tagatose-6-phosphate 1-phosphotransferase (EC 2.7.1.11, 2.7.1.144, 2.7.1.56), encoded by stj:SALIVA_0891.
- D-Tagatose 1,6-biphosphate <=> Glycerone-phosphate + Glyceraldehyde3-phosphate in the cytosol. D-Tagatose 1,6-Bisphosphate D-Glyceraldehyde-3-Phosphate-Lyase (Glycerone-Phosphate-Forming) (EC 4.1.2.40), encoded by sus:Acid_1436.
- UDP-glucose <=> UDP-galactose in the cytosol. 4-epimerase (EC 5.1.3.2), encoded by stj:SALIVA_1402 or strs:SSAL8618_04880 or mtu:Rv0806c.
- UDP-glucose + D-Galactose 1-phosphate <=> UDP-galactose + Glucose-1-phosphate in the cytosol. UDPglucose:alpha-D-galactose-1-phosphate uridylyltransferase (EC 2.7.7.12), encoded by vao:FA707_01720 or ssah:HSISS4_01241.
- UDP-galactose <=> UDP-D-galacto-1,4-furanose in the cytosol. UDP-D-galactopyranose furanomutase (EC 5.4.99.9), encoded by ssah:HSISS4_00890.
- ATP + Galactose <=> ADP + H+ + D-Galactose 1-phosphate in the cytosol. ATP:D-galactose 1-phosphotransferase (EC 2.7.1.6), encoded by ssr:SALIVB_0716.

Genes: ssah:HSISS4_01642, cbe:Cbei_0735, ssah:HSISS4_01237, vao:FA707_01720, ssah:HSISS4_01241, stj:SALIVA_0891, stj:SALIVA_1402, strs:SSAL8618_04880, mtu:Rv0806c, sus:Acid_1436, ssr:SALIVB_0716, ssah:HSISS4_00890

Subsystem: Galactose metabolism